Generated by homology with MetaCyc database (JunGeng/Microbiota-D3): poly(glycerol phosphate) wall teichoic acid biosynthesis
Organism: Megasphaera elsdenii
3 reactions and 3 genes.

1. undecaprenyl-phosphate N-acetylglucosaminyl 1-phosphate transferase;UDP-N-acetylglucosaminemdashundecaprenyl-phosphate N-acetylglucosaminephosphotransferase (GLCNACPTRANS-RXN), EC 2.7.8.33
   di-trans,octa-cis-undecaprenyl phosphate + UDP-N-acetyl-alpha-D-glucosamine -> N-acetyl-alpha-D-glucosaminyldiphospho-ditrans,octacis-undecaprenol + UMP  (system)
   Genes: WP_014016852.1

2. N-acetylglucosaminyldiphosphoundecaprenol N-acetyl-beta-D-mannosaminyltransferase;UDP-N-acetylmannosamine transferase (TEICHOICSYN2-RXN), EC 2.4.1.187
   N-acetyl-alpha-D-glucosaminyldiphospho-ditrans,octacis-undecaprenol + UDP-N-acetyl-alpha-D-mannosamine -> ManNAc-GlcNAc-PP-undecaprenol + H+ + UDP  (system)
   Genes: WP_051014206.1

3. UDP-N-acetylglucosamine 2-epimerase;UDP-N-acetyl glucosamine 2-epimerase (UDPGLCNACEPIM-RXN), EC 5.1.3.14
   UDP-N-acetyl-alpha-D-glucosamine <-> UDP-N-acetyl-alpha-D-mannosamine  (system)
   Genes: WP_054336464.1

Genes: WP_014016852.1, WP_054336464.1, WP_051014206.1